Cardiolipin Biosynthesis CL(i-12:0/22:0/i-24:0/i-24:0) (SMP0339768, PW345506)

Organism: Mus musculus
Category: Metabolite Pathway / Metabolic
Propagated by homology from PW255110

Description:
Cardiolipin (CL) is an important component of the inner mitochondrial membrane where it constitutes about 20% of the total lipid composition. It is essential for the optimal function of numerous enzymes that are involved in mitochondrial energy metabolism (Wikipedia). Cardiolipin biosynthesis occurs mainly in the mitochondria, but there also exists an alternative synthesis route for CDP-diacylglycerol that takes place in the endoplasmic reticulum. This second route may supplement this pathway. All membrane-localized enzymes are coloured dark green in the image. First, dihydroxyacetone phosphate (or glycerone phosphate) from glycolysis is used by the cytosolic enzyme glycerol-3-phosphate dehydrogenase [NAD(+)] to synthesize sn-glycerol 3-phosphate. Second, the mitochondrial outer membrane enzyme glycerol-3-phosphate acyltransferase esterifies an acyl-group to the sn-1 position of sn-glycerol 3-phosphate to form 1-acyl-sn-glycerol 3-phosphate (lysophosphatidic acid or LPA). Third, the enzyme 1-acyl-sn-glycerol-3-phosphate acyltransferase converts LPA into phosphatidic acid (PA or 1,2-diacyl-sn-glycerol 3-phosphate) by esterifying an acyl-group to the sn-2 position of the glycerol backbone. PA is then transferred to the inner mitochondrial membrane to continue cardiolipin synthesis. Fourth, magnesium-dependent phosphatidate cytidylyltransferase catalyzes the conversion of PA into CDP-diacylglycerol. Fifth, CDP-diacylglycerol--glycerol-3-phosphate 3-phosphatidyltransferase synthesizes phosphatidylglycerophosphate (PGP). Sixth, phosphatidylglycerophosphatase and protein-tyrosine phosphatase dephosphorylates PGP to form phosphatidylglycerol (PG). Last, cardiolipin synthase catalyzes the synthesis of cardiolipin by transferring a phosphatidyl group from a second CDP-diacylglycerol to PG. It requires a divalent metal cation cofactor.

Reactions among these elements:
1. Dihydroxyacetone phosphate + NADH => Glycerol 3-phosphate + NAD; enzyme: Glycerol-3-phosphate dehydrogenase [NAD(+)], cytoplasmic (Gpd1)
2. Isododecanoyl-CoA + Glycerol 3-phosphate => Coenzyme A + LysoPA(i-12:0/0:0); enzyme: Glycerol-3-phosphate acyltransferase

Proteins:
Glycerol-3-phosphate dehydrogenase [NAD(+)], cytoplasmic (Gpd1, P13707); Glycerol-3-phosphate dehydrogenase [NAD(+)], cytoplasmic (Gpd1, Q5DTS5); 1-Acyl-sn-glycerol-3-phosphate acyltransferase epsilon (Agpat5, Q9D1E8); 1-acyl-sn-glycerol-3-phosphate acyltransferase epsilon (Agpat5, Q8CGN6); Phosphatidate cytidylyltransferase 2 (Cds2, Q99L43); Phosphatidate cytidylyltransferase 2 (Cds2, Q6NSU1); CDP-diacylglycerol--glycerol-3-phosphate 3-phosphatidyltransferase, mitochondrial (Pgs1, Q8BHF7); CDP-diacylglycerol--glycerol-3-phosphate 3-phosphatidyltransferase, mitochondrial (Pgs1, Q8R4R7); Phosphatidylglycerophosphatase and protein-tyrosine phosphatase 1 (Ptpmt1, Q66GT5); Phosphatidylglycerophosphatase and protein-tyrosine phosphatase 1 (Ptpmt1, Q9D622); Glycerol-3-phosphate acyltransferase; Cardiolipin synthase

Genes in the diagram:
Gpam, Crls1

Metabolites:
CDP-DG(i-24:0/i-24:0); Coenzyme A; Cytidine monophosphate; Cytidine triphosphate; Dihydroxyacetone phosphate; Docosanoyl-CoA; Glycerol 3-phosphate; Hydrogen Ion; Isododecanoyl-CoA; LysoPA(i-12:0/0:0); NAD; NADH; PG(16:0/16:0); Phosphate; Pyrophosphate; Water

References:
PMID 3027100, PMID 3755721, PMID 3015943, PMID 1721057, PMID 16682971, PMID 16141072